Gut microbiome atlas model msp_1049: Cyanoamino acid metabolism
Organism: [Clostridium] sp. CAG:451 (metagenomic species pangenome msp_1049)
3 reactions.
The model file names no subsystems; reactions are grouped by the subsystem or pathway that their identifiers have in BiGG, VMH, KEGG or MetaCyc, so a group may be only a fragment of its pathway.

- NH3 + L-Glutamate → 2 H2O + H+ + 4-Amino-4-cyanobutanoic acid in the cytosol. gamma-Amino-gamma-cyanobutanoate aminohydrolase (EC 3.5.5.1), no gene assigned.
- NH3 + Alanine → 2 H2O + H+ + alpha-Aminopropiononitrile in the cytosol. alpha-Aminopropiononitrile aminohydrolase (EC 3.5.5.1), no gene assigned.
- NH3 + L-Alanine → 2 H2O + H+ + alpha-Aminopropiononitrile in the cytosol. nitrilase (EC 3.5.5.1), no gene assigned.